# Cardiolipin Biosynthesis CL(14:0/14:0/18:0/20:3(5Z,8Z,11Z)) (SMP0082723, PW083741)

Organism: Caenorhabditis elegans
Category: Metabolic

## Summary
Cardiolipin (CL) is an important component of the inner mitochondrial membrane where it constitutes about 20% of the total lipid composition. It is essential for the optimal function of numerous enzymes that are involved in mitochondrial energy metabolism (Wikipedia). Cardiolipin biosynthesis occurs mainly in the mitochondria, but there also exists an alternative synthesis route for CDP-diacylglycerol that takes place in the endoplasmic reticulum. This second route may supplement this pathway. All membrane-localized enzymes are coloured dark green in the image. First, dihydroxyacetone phosphate (or glycerone phosphate) from glycolysis is used by the cytosolic enzyme glycerol-3-phosphate dehydrogenase [NAD(+)] to synthesize sn-glycerol 3-phosphate. Second, the mitochondrial outer membrane enzyme glycerol-3-phosphate acyltransferase esterifies an acyl-group to the sn-1 position of sn-glycerol 3-phosphate to form 1-acyl-sn-glycerol 3-phosphate (lysophosphatidic acid or LPA). Third, the enzyme 1-acyl-sn-glycerol-3-phosphate acyltransferase converts LPA into phosphatidic acid (PA or 1,2-diacyl-sn-glycerol 3-phosphate) by esterifying an acyl-group to the sn-2 position of the glycerol backbone. PA is then transferred to the inner mitochondrial membrane to continue cardiolipin synthesis. Fourth, magnesium-dependent phosphatidate cytidylyltransferase catalyzes the conversion of PA into CDP-diacylglycerol. Fifth, CDP-diacylglycerol--glycerol-3-phosphate 3-phosphatidyltransferase synthesizes phosphatidylglycerophosphate (PGP). Sixth, phosphatidylglycerophosphatase and protein-tyrosine phosphatase dephosphorylates PGP to form phosphatidylglycerol (PG). Last, cardiolipin synthase catalyzes the synthesis of cardiolipin by transferring a phosphatidyl group from a second CDP-diacylglycerol to PG.

## Reactions
1. NADH + Dihydroxyacetone phosphate + Hydrogen Ion => NAD + Glycerol 3-phosphate; catalysed by Glycerol-3-phosphate dehydrogenase [NAD(+)], cytoplasmic (gpdh-2)
2. Tetradecanoyl-CoA + Glycerol 3-phosphate => Coenzyme A + LPA(14:0/0:0); catalysed by Probable glycerol-3-phosphate acyltransferase, mitochondrial (acl-6)
3. LPA(14:0/0:0) + Tetradecanoyl-CoA => Coenzyme A + PA(14:0/14:0); catalysed by Putative 1-acyl-sn-glycerol-3-phosphate acyltransferase acl-1 (acl-1)
4. Transport: PA(14:0/14:0) [Mitochondrial Outer Membrane] => PA(14:0/14:0) [Mitochondrial Inner Membrane]
5. PA(14:0/14:0) + Cytidine triphosphate => CDP-DG(14:0/14:0) + Pyrophosphate; catalysed by Phosphatidate cytidylyltransferase (cdgs-1); EC 2.7.7.41
6. CDP-DG(14:0/14:0) + Glycerol 3-phosphate => Cytidine monophosphate + PGP(14:0/14:0); catalysed by CDP-diacylglycerol--glycerol-3-phosphate 3-phosphatidyltransferase (pgs-1); EC 2.7.8.5
7. Water + PGP(14:0/14:0) => PG(14:0/14:0) + Phosphate; catalysed by Uncharacterized protein (F13D11.3)
8. PG(14:0/14:0) + CDP-DG(18:0/20:3(5Z,8Z,11Z)) => Cytidine monophosphate + CL(14:0/14:0/18:0/20:3(5Z,8Z,11Z)); catalysed by Probable cardiolipin synthase (CMP-forming) (crls-1)

## Linked pathways
Glycolysis via Dihydroxyacetone phosphate

## Proteins
Probable glycerol-3-phosphate dehydrogenase 2 (gpdh-2, P34517); Probable cardiolipin synthase (CMP-forming) (crls-1, O01916); Uncharacterized protein (F13D11.3, Q19388); CDP-diacylglycerol--glycerol-3-phosphate 3-phosphatidyltransferase (pgs-1, Q9BL79); Phosphatidate cytidylyltransferase (cdgs-1, P53439); Putative 1-acyl-sn-glycerol-3-phosphate acyltransferase acl-1 (acl-1, Q93841); Probable glycerol-3-phosphate acyltransferase, mitochondrial (acl-6, Q22949)

## Metabolites
CDP-DG(14:0/14:0); CDP-DG(18:0/20:3(5Z,8Z,11Z)); CL(14:0/14:0/18:0/20:3(5Z,8Z,11Z)); Coenzyme A; Cytidine monophosphate; Cytidine triphosphate; Dihydroxyacetone phosphate; Glycerol 3-phosphate; Hydrogen Ion; LPA(14:0/0:0); NAD; NADH; PA(14:0/14:0); PG(14:0/14:0); PGP(14:0/14:0); Phosphate; Pyrophosphate; Tetradecanoyl-CoA; Water